Cardiolipin Biosynthesis CL(18:0/18:0/18:1(11Z)/16:0) (SMP0093499, PW094520)

Organism: Rattus norvegicus
Category: Metabolite Pathway / Metabolic

Description:
Cardiolipin (CL) is an important component of the inner mitochondrial membrane where it constitutes about 20% of the total lipid composition. It is essential for the optimal function of numerous enzymes that are involved in mitochondrial energy metabolism (Wikipedia). Cardiolipin biosynthesis occurs mainly in the mitochondria, but there also exists an alternative synthesis route for CDP-diacylglycerol that takes place in the endoplasmic reticulum. This second route may supplement this pathway. All membrane-localized enzymes are coloured dark green in the image. First, dihydroxyacetone phosphate (or glycerone phosphate) from glycolysis is used by the cytosolic enzyme glycerol-3-phosphate dehydrogenase [NAD(+)] to synthesize sn-glycerol 3-phosphate. Second, the mitochondrial outer membrane enzyme glycerol-3-phosphate acyltransferase esterifies an acyl-group to the sn-1 position of sn-glycerol 3-phosphate to form 1-acyl-sn-glycerol 3-phosphate (lysophosphatidic acid or LPA). Third, the enzyme 1-acyl-sn-glycerol-3-phosphate acyltransferase converts LPA into phosphatidic acid (PA or 1,2-diacyl-sn-glycerol 3-phosphate) by esterifying an acyl-group to the sn-2 position of the glycerol backbone. PA is then transferred to the inner mitochondrial membrane to continue cardiolipin synthesis. Fourth, magnesium-dependent phosphatidate cytidylyltransferase catalyzes the conversion of PA into CDP-diacylglycerol. Fifth, CDP-diacylglycerol--glycerol-3-phosphate 3-phosphatidyltransferase synthesizes phosphatidylglycerophosphate (PGP). Sixth, phosphatidylglycerophosphatase and protein-tyrosine phosphatase dephosphorylates PGP to form phosphatidylglycerol (PG). Last, cardiolipin synthase catalyzes the synthesis of cardiolipin by transferring a phosphatidyl group from a second CDP-diacylglycerol to PG. It requires a divalent metal cation cofactor.

Proteins:
Phosphatidate cytidylyltransferase (Cds2, G3V8W2); Phosphatidylglycerophosphatase and protein-tyrosine phosphatase 1 (Ptpmt1, G3V7B6); CDP-diacylglycerol--glycerol-3-phosphate 3-phosphatidyltransferase (Pgs1, D4A5W8); Cardiolipin synthase (CMP-forming) (Crls1, Q5U2V5); Glycerol-3-phosphate dehydrogenase [NAD(+)] (Gpd1l, D3ZAP9); Glycerol-3-phosphate acyltransferase 2, mitochondrial (Gpat2, D3ZI76); 1-acylglycerol-3-phosphate O-acyltransferase 1

Metabolites:
CDP-DG(18:0/18:0); CDP-DG(18:1(11Z)/16:0); CL(18:0/18:0/18:1(11Z)/16:0); Coenzyme A; Cytidine monophosphate; Cytidine triphosphate; Dihydroxyacetone phosphate; Glycerol 3-phosphate; Hydrogen Ion; LPA(18:0/0:0); NAD; NADH; PA(18:0/18:0); PG(18:0/18:0); PGP(18:0/18:0); Phosphate; Pyrophosphate; Stearoyl-CoA; Water

Reactions:
1. NADH + Dihydroxyacetone phosphate + Hydrogen Ion => NAD + Glycerol 3-phosphate; enzyme: Glycerol-3-phosphate dehydrogenase [NAD(+)], cytoplasmic (Gpd1l)
2. Stearoyl-CoA + Glycerol 3-phosphate => Coenzyme A + LPA(18:0/0:0); enzyme: Glycerol-3-phosphate acyltransferase 2, mitochondrial (Gpat2)
3. Stearoyl-CoA + LPA(18:0/0:0) => Coenzyme A + PA(18:0/18:0); enzyme: 1-acylglycerol-3-phosphate O-acyltransferase 1
4. Transport: PA(18:0/18:0) [Mitochondrial Outer Membrane] => PA(18:0/18:0) [Mitochondrial Inner Membrane]
5. Cytidine triphosphate + PA(18:0/18:0) => Pyrophosphate + CDP-DG(18:0/18:0); enzyme: Phosphatidate cytidylyltransferase (Cds2); EC 2.7.7.41
6. CDP-DG(18:0/18:0) + Glycerol 3-phosphate => Cytidine monophosphate + PGP(18:0/18:0); enzyme: CDP-diacylglycerol--glycerol-3-phosphate 3-phosphatidyltransferase (Pgs1); EC 2.7.8.5
7. Water + PGP(18:0/18:0) => PG(18:0/18:0) + Phosphate; enzyme: Phosphatidylglycerophosphatase and protein-tyrosine phosphatase 1 (Ptpmt1)
8. PG(18:0/18:0) + CDP-DG(18:1(11Z)/16:0) => Cytidine monophosphate + CL(18:0/18:0/18:1(11Z)/16:0); enzyme: Cardiolipin synthase (CMP-forming) (Crls1)

Linked pathways:
Glycolysis via Dihydroxyacetone phosphate

References:
PMID 15057822, PMID 22673903, PMID 15489334, PMID 15632090